AGORA2 Acinetobacter sp SH024: ROS detoxification
Organism: Acinetobacter sp SH024
3 reactions and 8 genes.

- 2 H+ + 2 superoxide -> Hydrogen peroxide + O2 in the cytosol. Superoxide Dismutase (EC 1.15.1.1), encoded by HMPREF0013_RS14960 or HMPREF0013_RS20440.
- Hydrogen peroxide + Reduced thioredoxin -> 2 H2O + Oxidized thioredoxin in the cytosol. hydrogen peroxide reductase (thioredoxin) (EC 1.11.1.7), encoded by HMPREF0013_RS22295 or HMPREF0013_RS18720.
- 2 Hydrogen peroxide -> 2 H2O + O2 in the cytosol. Hydrogen-Peroxide:Hydrogen-Peroxide Oxidoreductase Ec:1.11.1.6, encoded by HMPREF0013_RS08740 or HMPREF0013_RS17655 or HMPREF0013_RS06960 or HMPREF0013_RS09435.

Genes: HMPREF0013_RS14960, HMPREF0013_RS20440, HMPREF0013_RS22295, HMPREF0013_RS18720, HMPREF0013_RS08740, HMPREF0013_RS17655, HMPREF0013_RS06960, HMPREF0013_RS09435